# De Novo Triacylglycerol Biosynthesis TG(18:1(11Z)/16:0/20:4(8Z,11Z,14Z,17Z)) (SMP0154739, PW156408)

Organism: Bos taurus
Category: Metabolite Pathway / Metabolic
Propagated by homology from SMP0021707

## Summary
A triglyceride (TG, triacylglycerol, TAG, or triacylglyceride) is an ester derived from glycerol and three fatty acids. Triglycerides are the main constituents of body fat in humans and other animals, as well as vegetable fat. They are also present in the blood to enable the bidirectional transference of adipose fat and blood glucose from the liver, and are a major component of human skin oils. (Wikipedia) De novo biosynthesis of triglycerides is also known as the phosphatidic acid pathway, and it is mainly associated with the liver and adipose tissue. All membrane-localized enzymes are coloured dark green in the image. First, dihydroxyacetone phosphate (or glycerone phosphate) from glycolysis is used by the cytosolic enzyme glycerol-3-phosphate dehydrogenase [NAD(+)] to synthesize sn-glycerol 3-phosphate. Second, the mitochondrial outer membrane enzyme glycerol-3-phosphate acyltransferase esterifies an acyl-group to the sn-1 position of sn-glycerol 3-phosphate to form 1-acyl-sn-glycerol 3-phosphate (lysophosphatidic acid or LPA). The next three steps are localized to the endoplasmic reticulum membrane. The enzyme 1-acyl-sn-glycerol-3-phosphate acyltransferase converts LPA into phosphatidic acid (1,2-diacyl-sn-glycerol 3-phosphate) by esterifying an acyl-group to the sn-2 position of the glycerol backbone. Next, magnesium-dependent phosphatidate phosphatase catalyzes the conversion of phosphatidic acid into diacylglycerol. Last, the enzyme diacylglycerol O-acyltransferase synthesizes triacylglycerol from diacylglycerol and a fatty acyl-CoA.

## Proteins
Glycerol-3-phosphate dehydrogenase [NAD(+)], cytoplasmic (GPD1, Q5EA88)

## Metabolites
cis-Vaccenoyl-CoA; Coenzyme A; DG(18:1(11Z)/16:0/0:0); Dihydroxyacetone phosphate; Eicosatetraenoyl-CoA; Glycerol 3-phosphate; Hydrogen Ion; LysoPA(18:1(11Z)/0:0); NAD; NADH; PA(18:1(11Z)/16:0); Phosphate; TG(18:1(11Z)/16:0/20:4(8Z,11Z,14Z,17Z)); Water

## Reactions among these elements
1. PA(18:1(11Z)/16:0) + Water => DG(18:1(11Z)/16:0/0:0) + Phosphate; enzyme: Phosphatidate phosphatase
2. DG(18:1(11Z)/16:0/0:0) + Eicosatetraenoyl-CoA => TG(18:1(11Z)/16:0/20:4(8Z,11Z,14Z,17Z)) + Coenzyme A; enzyme: Diacylglycerol O-acyltransferase
3. Dihydroxyacetone phosphate + NADH => Glycerol 3-phosphate + NAD; enzyme: Glycerol-3-phosphate dehydrogenase [NAD(+)], cytoplasmic (GPD1)
4. cis-Vaccenoyl-CoA + Glycerol 3-phosphate => Coenzyme A + LysoPA(18:1(11Z)/0:0); enzyme: Glycerol-3-phosphate acyltransferase (GNPAT), glycerol-3-phosphate acyltransferase

## References
PMID 16305752, PMID 16276094, PMID 11860120, PMID 19393038, PMID 11827942, PMID 12077321